Histidine metabolism in an organism or community that the file does not name
Subsystem of mycoides_protein (tomstoten/bionetwork_project), a genome-scale metabolic model of an organism or community that the file does not name. It holds 8 reactions and 1 gene.
The model file names no subsystems; reactions are grouped by the subsystem or pathway that their identifiers have in BiGG, VMH, KEGG or MetaCyc, so a group may be only a fragment of its pathway.
Identifiers like pcay:FRD00_29605 are KEGG genes, often of other species, which seem to stand in for this genome's matching genes.

1. D-erythro-1-(Imidazol-4-yl)glycerol 3-phosphate hydro-lyase (rxn30708_c), EC 4.2.1.19
   D-erythro-imidazol-glycerol-phosphate → imidazole acetol-phosphate + H2O  (cytosol)
   Genes: pcay:FRD00_29605

2. 5-Amino-2-oxopentanoate:2-oxoglutarate aminotransferase (rxn02320_c), EC 2.6.1.9
   L-histidinol-phosphate + 2-Oxoglutarate ⇌ imidazole acetol-phosphate + L-Glutamate  (cytosol)

3. 1-(5-Phospho-D-Ribosyl)-Atp:Diphosphate Phospho-Alpha-D-Ribosyl-Transferase (rxn00789_c), EC 2.4.2.17
   ATP + PRPP → Phosphoribosyl-ATP + PPi + H+  (cytosol)

4. Phosphoribosyl-ATP pyrophosphohydrolase (rxn02834_c), EC 3.6.1.31
   H2O + Phosphoribosyl-ATP → Phosphoribosyl-AMP + PPi + 2 H+  (cytosol)

5. 1-(5-phospho-D-ribosyl)-AMP 1,6-hydrolase (rxn02835_c), EC 3.5.4.19
   H2O + Phosphoribosyl-AMP ⇌ phosphoribosylformiminoaicar-phosphate  (cytosol)

6. N-(5'-Phospho-D-Ribosylformimino)-5-Amino-1- (5''-Phospho-D-Ribosyl)-4-Imidazolecarboxamide Ketol-Isomerase (rxn03175_c), EC 5.3.1.16
   phosphoribosylformiminoaicar-phosphate ⇌ phosphoribulosylformimino-AICAR-phosphate  (cytosol)

7. HISTIDPHOS-RXN (rxn30698_c), EC 3.1.3.15
   H2O + L-histidinol-phosphate → Phosphate + L-Histidinol  (cytosol)

8. L-Histidine Carboxy-Lyase (Histamine-Forming) (rxn00866_c), EC 4.1.1.22, 4.1.1.28
   H+ + L-Histidine → Histamine + CO2  (cytosol)